One subsystem of GCF_964243965.1 (pascalaldo/bigg_models_data), a genome-scale metabolic model of an organism or community that the file does not name: 7 reactions and 7 genes.
The model file names no subsystems; reactions are grouped by the subsystem or pathway that their identifiers have in BiGG, VMH, KEGG or MetaCyc, so a group may be only a fragment of its pathway.

1. D alanyl aminopeptidase, EC 3.4.13.22
   D-Alanyl-D-alanine + H2O → 2 D-Alanine  (extracellular space)
   Genes: CLOINNGCF_964243965_16710

2. Imidazole glycerol 3 phosphate synthase, EC 2.4.2.-, 4.1.3.-
   L-Glutamine + 5-[(5-phospho-1-deoxyribulos-1-ylamino)methylideneamino]-1-(5-phosphoribosyl)imidazole-4-carboxamide → 5-Amino-1-(5-Phospho-D-ribosyl)imidazole-4-carboxamide + D-erythro-1-(Imidazol-4-yl)glycerol 3-phosphate + L-Glutamate + H+  (cytosol)
   Genes: CLOINNGCF_964243965_07025

3. Imidazoleglycerol phosphate dehydratase, EC 4.2.1.19
   D-erythro-1-(Imidazol-4-yl)glycerol 3-phosphate → H2O + 3-(Imidazol-4-yl)-2-oxopropyl phosphate  (cytosol)
   Genes: CLOINNGCF_964243965_07010

4. Histidinol phosphate transaminase, EC 2.6.1.9
   L-Glutamate + 3-(Imidazol-4-yl)-2-oxopropyl phosphate ⇌ 2-Oxoglutarate + L-Histidinol phosphate  (cytosol)
   Genes: CLOINNGCF_964243965_07015

5. Ornithine carbamoyltransferase, EC 2.1.3.3
   Carbamoyl phosphate + L Ornithine ⇌ L-Citrulline + H+ + Phosphate  (cytosol)
   Genes: CLOINNGCF_964243965_14760

6. L methionine S oxide reductase  trdrd, EC 1.8.4.13, 1.8.4.14
   L Methionine S oxide + Reduced thioredoxin → H2O + L-Methionine + Oxidized thioredoxin  (cytosol)
   Genes: CLOINNGCF_964243965_03170 or CLOINNGCF_964243965_15990

7. L methionine S oxide reductase  H2O2
   Hydrogen peroxide + L-Methionine → H2O + L Methionine S oxide  (cytosol)
   Genes: CLOINNGCF_964243965_15990

Subsystem: Amino acids and related molecules